Zeatin biosynthesis in Klebsiella pneumoniae G5 2
Subsystem of AGORA2 Klebsiella pneumoniae G5 2, a genome-scale metabolic model of Klebsiella pneumoniae G5 2, version 2.01. It holds 3 reactions and 4 genes.
Reactions are grouped by the subsystem they have in other AGORA2 strains.

reaction | equation | compartment | EC | gene rule | PMID
2-Isopentenyl-diphosphate:ATP delta2-isopentenyltransferase | ATP + Dimethylallyl diphosphate + H+ <-> Isopentenyladenosine-5-triphosphate + Diphosphate | cytoplasm | - | K689_RS0107995 or WP_002918371.1 | -
O-Acetyl-L-serine acetate-lyase (adding N6-substituted adenine) | O-Acetyl-L-serine + trans-Zeatin <-> Acetate + H+ + Lupinate | cytoplasm | - | WP_032424320.1 or WP_021440317.1 | -
2-Isopentenyl-diphosphate:ADP delta2-isopentenyltransferase | ADP + Dimethylallyl diphosphate + H+ <-> Isopnetenyladenosine-5-diphosphate + Diphosphate | cytoplasm | - | K689_RS0107995 or WP_002918371.1 | -